# Lysine degradation - Wolbachia endosymbiont of Diaphorina citri
KEGG pathway wenc00310
Organism: Wolbachia endosymbiont of Diaphorina citri (Prokaryotes > Bacteria > Alphaproteobacteria > Wolbachia)
Genes are placed on KEGG's reference pathway by orthology. The organism may not use every step.
Only part of this genome's gene assignments is listed here.
Class: Metabolism > Amino acid metabolism

## Reactions
- [Dihydrolipoyllysine-residue succinyltransferase] S-glutaryldihydrolipoyllysine => Glutaryl-CoA. Glutaryl-CoA + Enzyme N6-(dihydrolipoyl)lysine <=> CoA + [Dihydrolipoyllysine-residue succinyltransferase] S-glutaryldihydrolipoyllysine (R02571, EC 2.3.1.61). Catalysed by 2-oxoglutarate dehydrogenase E2 component (dihydrolipoamide succinyltransferase): odhB (FK497_06310).
- Enzyme N6-(dihydrolipoyl)lysine => Enzyme N6-(lipoyl)lysine. Enzyme N6-(dihydrolipoyl)lysine + NAD+ <=> Enzyme N6-(lipoyl)lysine + NADH + H+ (R07618, EC 1.8.1.4). Catalysed by dihydrolipoyl dehydrogenase: lpdA (FK497_03145), lpdA (FK497_07060).
